Organism: Mus musculus
Category: Metabolic

Description:
A triglyceride (TG, triacylglycerol, TAG, or triacylglyceride) is an ester derived from glycerol and three fatty acids. Triglycerides are the main constituents of body fat in humans and other animals, as well as vegetable fat. They are also present in the blood to enable the bidirectional transference of adipose fat and blood glucose from the liver, and are a major component of human skin oils (Wikipedia). De novo biosynthesis of triglycerides is also known as the phosphatidic acid pathway, and it is mainly associated with the liver and adipose tissue. All membrane-localized enzymes are coloured dark green in the image. First, dihydroxyacetone phosphate (or glycerone phosphate) from glycolysis is used by the cytosolic enzyme glycerol-3-phosphate dehydrogenase [NAD(+)] to synthesize sn-glycerol 3-phosphate. Second, the mitochondrial outer membrane enzyme glycerol-3-phosphate acyltransferase esterifies an acyl-group to the sn-1 position of sn-glycerol 3-phosphate to form 1-acyl-sn-glycerol 3-phosphate (lysophosphatidic acid or LPA). The next three steps are localized to the endoplasmic reticulum membrane. The enzyme 1-acyl-sn-glycerol-3-phosphate acyltransferase converts LPA into phosphatidic acid (1,2-diacyl-sn-glycerol 3-phosphate) by esterifying an acyl-group to the sn-2 position of the glycerol backbone. Next, magnesium-dependent phosphatidate phosphatase catalyzes the conversion of phosphatidic acid into diacylglycerol. Last, the enzyme diacylglycerol O-acyltransferase synthesizes triacylglycerol from diacylglycerol and a fatty acyl-CoA.

Reactions:
1. NADH + Dihydroxyacetone phosphate + Hydrogen Ion => NAD + Glycerol 3-phosphate; enzyme: Glycerol-3-phosphate dehydrogenase [NAD(+)], cytoplasmic (Gpd1)
2. Stearoyl-CoA + Glycerol 3-phosphate => Coenzyme A + LPA(18:0/0:0); enzyme: Glycerol-3-phosphate acyltransferase 1, mitochondrial (Gpam)
3. Transport: LPA(18:0/0:0) [Mitochondrial Outer Membrane] => LPA(18:0/0:0) [Endoplasmic Reticulum Membrane]
4. Eicosanoyl-CoA + LPA(18:0/0:0) => Coenzyme A + PA(18:0/20:0); enzyme: 1-acyl-sn-glycerol-3-phosphate acyltransferase beta (Agpat2)
5. PA(18:0/20:0) + Water => DG(18:0/20:0/0:0) + Phosphate; enzyme: Phosphatidate phosphatase LPIN1 (Lpin1)
6. Docosanoyl-CoA + DG(18:0/20:0/0:0) => Coenzyme A + TG(18:0/20:0/22:0); enzyme: Diacylglycerol O-acyltransferase 1 (Dgat1)

Linked pathways:
Glycolysis via Dihydroxyacetone phosphate

Proteins:
Diacylglycerol O-acyltransferase 1 (Dgat1, Q9Z2A7); Glycerol-3-phosphate acyltransferase 1, mitochondrial (Gpam, Q61586); Phosphatidate phosphatase LPIN1 (Lpin1, Q91ZP3); 1-acyl-sn-glycerol-3-phosphate acyltransferase beta (Agpat2, Q8K3K7); Glycerol-3-phosphate dehydrogenase [NAD(+)], cytoplasmic (Gpd1, P13707)

Metabolites:
Coenzyme A; DG(18:0/20:0/0:0); Dihydroxyacetone phosphate; Docosanoyl-CoA; Eicosanoyl-CoA; Glycerol 3-phosphate; Hydrogen Ion; LPA(18:0/0:0); NAD; NADH; PA(18:0/20:0); Phosphate; Stearoyl-CoA; TG(18:0/20:0/22:0); Water

Pathway: De Novo Triacylglycerol Biosynthesis TG(18:0/20:0/22:0) (SMP0065952, PW066962)